One subsystem of Prokaryote_Universal (emmamglass/reconstructor), a genome-scale metabolic model of an organism or community that the file does not name: 5 reactions.
The model file names no subsystems; reactions are grouped by the subsystem or pathway that their identifiers have in BiGG, VMH, KEGG or MetaCyc, so a group may be only a fragment of its pathway.

1. rxn40736_c
   Reduced-Flavoproteins + 2 CPD-20904 <-> 3 H+ + Oxidized-Flavoproteins + 2 CPD-20905  (cytosol)

2. rxn42992_c
   3 H+ + 2 Cbl + Oxidized-Flavoproteins <-> 2 Vitamin B12r + Reduced-Flavoproteins  (cytosol)

3. rxn46414_c
   Vitamin B12r + RH <-> CPD-20904  (cytosol)

4. rxn48055_c
   ATP + CPD-20905 <-> Triphosphate + B12-Corrinoid-Adenosyltranferase  (cytosol)

5. rxn48497_c
   B12-Corrinoid-Adenosyltranferase <-> Calomide + RH  (cytosol)

Subsystem: adenosylcobalamin salvage from cobalamin